Thioredoxin in Yarrowia lipolytica
Subsystem of Genome-scale model of Yarrowia lipolytica W29 (Wheeldon-Lab/iyali26_gem), a genome-scale metabolic model of Yarrowia lipolytica. It holds 3 reactions and 5 genes.

1. hydrogen peroxide reductase (thioredoxin), EC 1.11.1.24
   hydrogen peroxide + TRX1 => 2 H2O + TRX1-disulphide  (cytoplasm)
   Genes: YALI1_B19932g [YALI1B19932g] and YALI1_F02309g [YALI1F02309g]

2. hydrogen peroxide reductase (thioredoxin)
   hydrogen peroxide + TRX1 => 2 H2O + TRX1-disulphide  (mitochondria)
   Genes: (YALI1_F11583g [YALI1F11583g] and YALI1_F02309g [YALI1F02309g]) or YALI1_E27791g [YALI1E27791g]

3. hydrogen peroxide reductase (thioredoxin)
   hydrogen peroxide + TRX1 => 2 H2O + TRX1-disulphide  (peroxisome)
   Genes: YALI1_E30028g [YALI1E30028g] and YALI1_F02309g [YALI1F02309g]

Genes: YALI1_B19932g, YALI1_F02309g, YALI1_F11583g, YALI1_E27791g, YALI1_E30028g